Propanoate metabolism in Escherichia coli BCE006 MS 23
Subsystem of AGORA2 Escherichia coli BCE006 MS 23, a genome-scale metabolic model of Escherichia coli BCE006 MS 23, version 2.01. It holds 17 reactions and 32 genes.

1. 2-Hydroxybutyrate:NAD+ Oxidoreductase, EC 1.1.1.27
   2-Hydroxybutyrate + NAD+ <=> 2-Oxobutanoate + H+ + NADH  (cytosol)
   Genes: ECBCE006MS23_RS20230

2. 2-Oxobutanoate formate lyase, EC 2.3.1.54
   2-Oxobutanoate + CoA => Formate + Propanoyl-CoA  (cytosol)
   Genes: (ECBCE006MS23_RS04555 or ECBCE006MS23_RS22125 or ECBCE006MS23_RS28570 or ECBCE006MS23_RS27300 or ECBCE006MS23_RS17625) or ECBCE006MS23_RS17625

3. 2-Methylcitrate Synthase, EC 2.3.3.5
   H2O + Oxaloacetate + Propanoyl-CoA => 2-methylcitrate(3-) + CoA + H+  (cytosol)
   Genes: (ECBCE006MS23_RS01830 or WP_001285927.1) or ECBCE006MS23_RS22400

4. 2-methylcitrate dehydratase, EC 4.2.1.79
   2-methylcitrate(3-) => (Z)-but-2-ene-1,2,3-tricarboxylate + H2O  (cytosol)
   Genes: ECBCE006MS23_RS01835 or WP_001275859.1

5. 2-methylisocitrate dehydratase, EC 4.2.1.99
   (Z)-but-2-ene-1,2,3-tricarboxylate + H2O => (2S,3R)-3-hydroxybutane-1,2,3-tricarboxylate  (cytosol)

6. methylisocitrate lyase, EC 4.1.3.30
   (2S,3R)-3-hydroxybutane-1,2,3-tricarboxylate <=> Pyruvate + Succinate  (cytosol)
   Genes: ECBCE006MS23_RS01825 or WP_001393782.1

7. Malonyl CoA pyruvate carboxytransferase
   Malonyl-CoA + Pyruvate <=> Acetyl-CoA + Oxaloacetate  (cytosol)
   Genes: ECBCE006MS23_RS23635

8. S 2 Methyl 3 oxopropanoyl CoA pyruvate carboxyltransferase
   (S)-methylmalonyl-CoA(5-) + Pyruvate <=> Oxaloacetate + Propanoyl-CoA  (cytosol)
   Genes: ECBCE006MS23_RS23635

9. Propanoyl-CoA:acetyl-CoA C-acyltransferase
   choloyl-CoA(4-) + Propanoyl-CoA <=> 3alpha,7alpha,12alpha-trihydroxy-24-oxo-5beta-cholestan-26-oyl-CoA(4-) + CoA  (cytosol)
   Genes: WP_001335915.1 or ECBCE006MS23_RS01875

10. Phosphate acetyltransferase, EC 2.3.1.8
   phosphate + Propanoyl-CoA => CoA + Propanoyl phosphate  (cytosol)
   Genes: ECBCE006MS23_RS12865 or WP_001508782.1 or WP_000086722.1

11. Propionate kinase, EC 2.7.2.1
   ADP + Propanoyl phosphate <=> ATP + Propionate  (cytosol)
   Genes: WP_000095707.1 or ECBCE006MS23_RS12860

12. Acetate Coenzyme A Ligase (ADP-Forming), EC 6.2.1.13
   ATP + CoA + Propionate => ADP + phosphate + Propanoyl-CoA  (cytosol)
   Genes: (ECBCE006MS23_RS22700 or WP_000078209.1) and (ECBCE006MS23_RS01840 or WP_000010300.1)

13. Acetyl Coenzyme A Synthase (Propionate), EC 6.2.1.17
   ATP + CoA + Propionate => AMP + Propanoyl-CoA + Diphosphate  (cytosol)
   Genes: ECBCE006MS23_RS01840 or WP_000010300.1

14. 3-Hydroxypropionate Dehydrogenase, EC 1.1.1.59
   3-hydroxypropionate + NAD+ <=> H+ + 3-oxopropanoate + NADH  (cytosol)
   Genes: ECBCE006MS23_RS08480

15. 3-Oxopropanoate:NADP+ oxidoreductase (decarboxylating, CoA-acetylating)
   CoA + 3-oxopropanoate + NADP+ <=> H+ + Malonyl-CoA + NADPH  (cytosol)
   Genes: ECBCE006MS23_RS19190 or WP_000799956.1

16. Acetoacetyl Coenzyme A:Acetate Coa-Transferase, EC 6.2.1.16
   Acetoacetate + ATP + CoA => Acetoacetyl-CoA + AMP + Diphosphate  (cytosol)
   Genes: (ECBCE006MS23_RS10265 or WP_001295492.1) and unknown gene

17. Methylmalonyl-CoA mutase, EC 5.4.99.2
   Succinyl-CoA <=> (R)-methylmalonyl-CoA(5-)  (cytosol)
   Genes: ECBCE006MS23_RS16025 or WP_001508909.1

Genes: ECBCE006MS23_RS20230, ECBCE006MS23_RS08480, ECBCE006MS23_RS10265, WP_001295492.1, ECBCE006MS23_RS22700, WP_000078209.1, ECBCE006MS23_RS01840, WP_000010300.1, ECBCE006MS23_RS23635, ECBCE006MS23_RS01835, WP_001275859.1, ECBCE006MS23_RS01825, WP_001393782.1, ECBCE006MS23_RS01830, WP_001285927.1, ECBCE006MS23_RS22400, ECBCE006MS23_RS16025, WP_001508909.1, ECBCE006MS23_RS19190, WP_000799956.1, ECBCE006MS23_RS04555, ECBCE006MS23_RS22125, ECBCE006MS23_RS28570, ECBCE006MS23_RS27300, ECBCE006MS23_RS17625, WP_000095707.1, ECBCE006MS23_RS12860, WP_001335915.1, ECBCE006MS23_RS01875, ECBCE006MS23_RS12865, WP_001508782.1, WP_000086722.1